Path2Models BMID000000141474: Lysine degradation
Organism: Roseobacter denitrificans (strain ATCC 33942 / OCh 114)
12 reactions and 25 genes.
The model assigns no subsystems; reactions are grouped by the KEGG pathway of their KEGG reaction, so a group may be only a fragment of its pathway. Arrows are two-way because the pipeline did not curate directions.

1. (S)-3-Hydroxybutanoyl-CoA hydro-lyase, EC 4.2.1.-, 4.2.1.116, 4.2.1.17, 4.2.1.55
   H2O + crotonoyl-CoA(4-) <=> (S)-3-hydroxybutanoyl-CoA(4-)  (intracellular)
   Genes: RD1_3973 or RD1_0205 or MetaCyc_GJIZ_447_MONOMER or MetaCyc_GJIZ_477_MONOMER or MetaCyc_GJIZ_3032_MONOMER
   KEGG R03026

2. (S)-3-Hydroxybutanoyl-CoA:NAD+ oxidoreductase, EC 1.1.1.157, 1.1.1.211, 1.1.1.35
   H(+) + NADH(2-) + acetoacetyl-CoA(4-) <=> (S)-3-hydroxybutanoyl-CoA(4-) + NAD(+)  (intracellular)
   Genes: RD1_3973 or RD1_1385
   KEGG R01975

3. N6-(L-1,3-Dicarboxypropyl)-L-lysine:NAD+ oxidoreductase (L-lysine-forming), EC 1.5.1.7
   H2O + L-saccharopine + NAD(+) <=> H(+) + NADH(2-) + 2-oxoglutarate + L-lysinium(1+)  (intracellular)
   Genes: RD1_0698 or MetaCyc_GJIZ_655_MONOMER
   KEGG R00715

4. N6-(L-1,3-Dicarboxypropyl)-L-lysine:NADP+ oxidoreductase (L-lysine-forming), EC 1.5.1.7, 1.5.1.8
   H2O + L-saccharopine + NADP(+) <=> H(+) + 2-oxoglutarate + NADPH + L-lysinium(1+)  (intracellular)
   Genes: RD1_0698
   KEGG R00716

5. 4-Trimethylammoniobutanal:NAD+ 1-oxidoreductase, EC 1.2.1.3, 1.2.1.47
   H2O + NAD(+) + 4-trimethylammoniobutanal <=> 2 H(+) + NADH(2-) + 4-(trimethylammonio)butanoate  (intracellular)
   Genes: RD1_0633 or RD1_0660 or RD1_0840
   KEGG R03283

6. Butanoyl-CoA:(acceptor) 2,3-oxidoreductase, EC 1.3.1.44, 1.3.8.1, 1.3.99.2
   H(+) + NADH(2-) + crotonoyl-CoA(4-) <=> butanoyl-CoA + NAD(+)  (intracellular)
   Genes: RD1_1713 or RD1_3681 or RD1_0611 or RD1_2065 or RD1_3969 or MetaCyc_GJIZ_1543_MONOMER
   KEGG R01171

7. butanoyl-CoA:NADP+ 2,3-oxidoreductase, EC 1.3.1.86
   H(+) + crotonoyl-CoA(4-) + NADPH <=> butanoyl-CoA + NADP(+)  (intracellular)
   KEGG R09738

8. Acetyl-CoA:acetyl-CoA C-acetyltransferase, EC 2.3.1.16, 2.3.1.9
   CoA + acetoacetyl-CoA(4-) <=> 2 acetyl-CoA(4-)  (intracellular)
   Genes: RD1_0025 or RD1_0201 or RD1_3394 or RD1_3972
   KEGG R00238

9. D-Lysine:2-oxocarboxylate aminotransferase, EC 2.6.1.21
   a 2-oxocarboxylate + D-lysinium(1+) <=> a D-amino acid + 6-amino-2-oxohexanoic acid zwitterion  (intracellular)
   Genes: RD1_1004
   KEGG R02851

10. 2-Oxoadipate:lipoamde 2-oxidoreductase(decarboxylating and acceptor-succinylating), EC 1.2.4.2
   2 H(+) + 2-oxoadipate(2-) + Enzyme N6-(lipoyl)lysine <=> CO(2) + [Dihydrolipoyllysine-residue succinyltransferase] S-glutaryldihydrolipoyllysine  (intracellular)
   Genes: RD1_1609
   KEGG R01940

11. Glutaryl-CoA:dihydrolipoamide S-succinyltransferase, EC 2.3.1.61
   dihydrolipoylprotein + glutaryl-CoA(5-) <=> CoA + [Dihydrolipoyllysine-residue succinyltransferase] S-glutaryldihydrolipoyllysine  (intracellular)
   Genes: RD1_1608
   KEGG R02571

12. Glutaryl-CoA:(acceptor) 2,3-oxidoreductase (decarboxylating), EC 1.3.8.6, 1.3.99.7
   CO(2) + crotonoyl-CoA(4-) + a reduced electron-transfer flavoprotein <=> Electron-transferring flavoprotein + glutaryl-CoA(5-)  (intracellular)
   Genes: RD1_3956
   KEGG R02488